A KEGG organism pathway
Organism: Solibacillus silvestris DSM 12223 (Prokaryotes > Bacteria > Bacilli > Solibacillus)
Derived from the reference map by orthology, which does not show that the pathway is active here.

## Interactions and regulation (reference wiring, genes placed by orthology)
* beta-Lactam antibiotics inhibits SOLI23_05200 [mrcA], SOLI23_12515 [pbp1b], SOLI23_06750 [pbp2A], SOLI23_02590 [acrB] and SOLI23_07225 [abcA]/SOLI23_17145 [abcA].
* beta-Lactam antibiotics indirectly activates SOLI23_10920 [oppA] group (SOLI23_10920 [oppA], SOLI23_15805 [oppA], SOLI23_16115 [oppA], SOLI23_10915 [oppB], SOLI23_15810 [oppB], SOLI23_16120 [oppB], SOLI23_10910 [oppC], SOLI23_15815 [oppC], SOLI23_16125 [oppC], SOLI23_10905 [oppD], SOLI23_15820 [oppD], SOLI23_16130 [oppD], SOLI23_10900 [oppF], SOLI23_15825 [oppF], SOLI23_16135 [oppF]).

## Genes
* SOLI23_10920: peptide ABC transporter substrate-binding protein [K15580]
* SOLI23_15805: ABC transporter substrate-binding protein [K15580]
* SOLI23_16115: ABC transporter substrate-binding protein [K15580]
* SOLI23_10915: peptide ABC transporter permease [K15581]
* SOLI23_15810: peptide ABC transporter permease [K15581]
* SOLI23_16120: peptide ABC transporter permease [K15581]
* SOLI23_10910: ABC transporter permease [K15582]
* SOLI23_15815: diguanylate cyclase [K15582]
* SOLI23_16125: diguanylate cyclase [K15582]
* SOLI23_10905: peptide ABC transporter ATP-binding protein [K15583]
* SOLI23_15820: peptide ABC transporter ATP-binding protein [K15583]
* SOLI23_16130: peptide ABC transporter ATP-binding protein [K15583]
* SOLI23_10900: peptide ABC transporter ATP-binding protein [K10823]
* SOLI23_15825: peptide ABC transporter ATP-binding protein [K10823]
* SOLI23_16135: peptide ABC transporter ATP-binding protein [K10823]
* SOLI23_02590: cation transporter [K18138]
* SOLI23_07225: multidrug ABC transporter permease [K18104; EC 7.6.2.2]
* SOLI23_17145: multidrug ABC transporter permease [K18104; EC 7.6.2.2]
* SOLI23_05200: penicillin-binding protein [K05366; EC 2.4.99.28, 3.4.16.4]
* SOLI23_12515: peptidoglycan glycosyltransferase [K03693]
* SOLI23_06750: penicillin-binding protein [K12555; EC 2.4.99.28, 3.4.16.4]

Name of this pathway: beta-Lactam resistance - Solibacillus silvestris DSM 12223
KEGG pathway ssil01501
Class: Human Diseases > Drug resistance: antimicrobial

The beta-lactam antibiotics are the most widely used group of antibiotics, which exert their effect by interfering with the structural crosslinking of peptidoglycans in bacterial cell walls. Over the past decades, a rapid increase in the number of beta-lactam-resistant clinical isolates is observed. Bacterial resistance to beta-lactam antibiotics can be achieved by any of the following strategies: producing inactivating enzymes called beta-lactamases, altering the beta-lactam targets of penicillin-binding proteins (PBPs), reducing transport of beta-lactams into the periplasmic space via changes in porins, and using the mechanisms for exclusion of beta-lactams by way of efflux pumps. Resistance may result from intrinsic properties of organisms, through gene mutations, and through plasmid- and transposon-specified genes.
